A KEGG organism pathway
Organism: Bacillus sp. 1s-1 (Prokaryotes > Bacteria > Bacilli > Bacillus)
Derived from the reference map by orthology, which does not show that the pathway is active here.
Only part of this genome's gene assignments is listed here. (part 3 of 3)

Further reactions
  (S)-Methylmalonate semialdehyde <=> Propanoyl-CoA. (S)-Methylmalonate semialdehyde + CoA + NAD+ <=> Propanoyl-CoA + CO2 + NADH + H+ (R00935, EC 1.2.1.27). Catalysed by malonate-semialdehyde dehydrogenase (acetylating) / methylmalonate-semialdehyde dehydrogenase: mmsA.
  D-Phenylalanine <=> Phenylpyruvate. D-Phenylalanine + 2-Oxoglutarate <=> Phenylpyruvate + D-Glutamate (R01582, EC 2.6.1.21). Catalysed by D-alanine transaminase: dat.
  Glycerone phosphate <=> Methylglyoxal. Glycerone phosphate <=> Methylglyoxal + Orthophosphate (R01016, EC 4.2.3.3). Catalysed by methylglyoxal synthase: mgsA (CJO35_11890).
  Glycerone phosphate <=> 2-Deoxy-5-keto-D-gluconic acid 6-phosphate. 2-Deoxy-5-keto-D-gluconic acid 6-phosphate <=> 3-Oxopropanoate + Glycerone phosphate (R05378, EC 4.1.2.29). Catalysed by 6-phospho-5-dehydro-2-deoxy-D-gluconate aldolase: fba (CJO35_21050).
  2-Deoxy-5-keto-D-gluconic acid 6-phosphate <=> 2-Deoxy-5-keto-D-gluconic acid. 2-Deoxy-5-keto-D-gluconic acid + ATP <=> 2-Deoxy-5-keto-D-gluconic acid 6-phosphate + ADP (R05661, EC 2.7.1.92). Catalysed by 5-dehydro-2-deoxygluconokinase: iolC (CJO35_21085).
  D-Ribulose 5-phosphate <=> D-Ribulose. ATP + D-Ribulose <=> ADP + D-Ribulose 5-phosphate (R01526, EC 2.7.1.16). Catalysed by L-ribulokinase: araB (CJO35_15105).
  GTP <=> Guanosine 3'-diphosphate 5'-triphosphate. ATP + GTP <=> AMP + Guanosine 3'-diphosphate 5'-triphosphate (R00429, EC 2.7.6.5). Catalysed by GTP pyrophosphokinase: CJO35_14810.
  GDP <=> GTP. GTP + Pyruvate <=> GDP + Phosphoenolpyruvate (R00430, EC 2.7.1.40). Catalysed by pyruvate kinase: pyk.
  Guanine <=> GMP. GMP + Diphosphate <=> Guanine + 5-Phospho-alpha-D-ribose 1-diphosphate (R01229, EC 2.4.2.22, 2.4.2.8). Catalysed by hypoxanthine phosphoribosyltransferase: hpt (CJO35_00430); xanthine phosphoribosyltransferase: xpt (CJO35_11700).
  Xanthine <=> Xanthosine 5'-phosphate. Xanthosine 5'-phosphate + Diphosphate <=> Xanthine + 5-Phospho-alpha-D-ribose 1-diphosphate (R02142, EC 2.4.2.22, 2.4.2.8). Catalysed by hypoxanthine phosphoribosyltransferase: hpt; xanthine phosphoribosyltransferase: xpt.
  Xanthosine <=> Xanthine. Xanthosine + Orthophosphate <=> Xanthine + alpha-D-Ribose 1-phosphate (R02297, EC 2.4.2.1). Catalysed by purine-nucleoside phosphorylase: deoD.
  Deoxyguanosine <=> Guanine. Deoxyguanosine + Orthophosphate <=> Guanine + 2-Deoxy-D-ribose 1-phosphate (R01969, EC 2.4.2.1). Catalysed by purine-nucleoside phosphorylase: deoD.
  GTP <=> dGTP. GTP + Formate <=> dGTP + CO2 + H2O (R11633, EC 1.1.98.6). Catalysed by ribonucleoside-triphosphate reductase (formate): nrdD (CJO35_19005).
  Tetrahydrofolate <=> 10-Formyltetrahydrofolate. 10-Formyltetrahydrofolate + H2O <=> Formate + Tetrahydrofolate (R00944, EC 3.5.1.10). Catalysed by formyltetrahydrofolate deformylase: purU (CJO35_07200).
  Adenosine <=> Adenine. Adenosine + Orthophosphate <=> Adenine + alpha-D-Ribose 1-phosphate (R01561, EC 2.4.2.1). Catalysed by purine-nucleoside phosphorylase: deoD.
  AMP <=> Adenine. AMP + Diphosphate <=> Adenine + 5-Phospho-alpha-D-ribose 1-diphosphate (R00190, EC 2.4.2.7). Catalysed by adenine phosphoribosyltransferase: CJO35_14395.
  dATP <=> dADP. dATP + Pyruvate <=> dADP + Phosphoenolpyruvate (R01138, EC 2.7.1.40). Catalysed by pyruvate kinase: pyk.
  Deoxyadenosine <=> Adenine. Deoxyadenosine + Orthophosphate <=> Adenine + 2-Deoxy-D-ribose 1-phosphate (R02557, EC 2.4.2.1). Catalysed by purine-nucleoside phosphorylase: deoD.
  ATP <=> dATP. ATP + Formate <=> dATP + CO2 + H2O (R11634, EC 1.1.98.6). Catalysed by ribonucleoside-triphosphate reductase (formate): nrdD.
  Methanesulfonic acid <=> Sulfite. Methanesulfonic acid + Reduced FMN + Oxygen <=> FMN + Sulfite + H2O + Formaldehyde (R10206, EC 1.14.14.34, 1.14.14.5). Catalysed by alkanesulfonate monooxygenase: ssuD (CJO35_04775).
  1-(5'-Phosphoribosyl)-5-amino-4-imidazolecarboxamide <=> 5-Amino-4-imidazolecarboxyamide. 1-(5'-Phosphoribosyl)-5-amino-4-imidazolecarboxamide + Diphosphate <=> 5-Amino-4-imidazolecarboxyamide + 5-Phospho-alpha-D-ribose 1-diphosphate (R04378, EC 2.4.2.7). Catalysed by adenine phosphoribosyltransferase: CJO35_14395.
  Hypoxanthine <=> Deoxyinosine. Deoxyinosine + Orthophosphate <=> Hypoxanthine + 2-Deoxy-D-ribose 1-phosphate (R02748, EC 2.4.2.1). Catalysed by purine-nucleoside phosphorylase: deoD.
  IMP <=> Hypoxanthine. IMP + Diphosphate <=> Hypoxanthine + 5-Phospho-alpha-D-ribose 1-diphosphate (R01132, EC 2.4.2.8). Catalysed by hypoxanthine phosphoribosyltransferase: hpt.
  IMP <=> GMP. IMP + Ammonia + NADP+ <=> GMP + NADPH + H+ (R01134, EC 1.7.1.7). Catalysed by GMP reductase: guaC (CJO35_06135).
  3-Methyl-2-oxobutanoic acid <=> [Dihydrolipoyllysine-residue (2-methylpropanoyl)transferase] S-(2-methylpropanoyl)dihydrolipoyllysine. 3-Methyl-2-oxobutanoic acid + Enzyme N6-(lipoyl)lysine <=> [Dihydrolipoyllysine-residue (2-methylpropanoyl)transferase] S-(2-methylpropanoyl)dihydrolipoyllysine + CO2 (R01701, EC 1.2.4.4). Catalysed by 2-oxoisovalerate dehydrogenase E1 component subunit beta: CJO35_12840.
  2-Oxobutanoate <=> Propanoyl-CoA. 2-Oxobutanoate + CoA <=> Propanoyl-CoA + Formate (R06987, EC 2.3.1.54). Catalysed by formate C-acetyltransferase: pflB.
  2-Oxobutanoate <=> 2-(alpha-Hydroxypropyl)thiamine diphosphate. 2-Oxobutanoate + Thiamin diphosphate <=> 2-(alpha-Hydroxypropyl)thiamine diphosphate + CO2 (R10996, EC 1.2.4.4). Catalysed by 2-oxoisovalerate dehydrogenase E1 component subunit beta: CJO35_12840.
  2-(alpha-Hydroxypropyl)thiamine diphosphate <=> Enzyme N6-(S-propyldihydrolipoyl)lysine. 2-(alpha-Hydroxypropyl)thiamine diphosphate + Enzyme N6-(lipoyl)lysine <=> Enzyme N6-(S-propyldihydrolipoyl)lysine + Thiamin diphosphate (R10997, EC 1.2.4.4). Catalysed by 2-oxoisovalerate dehydrogenase E1 component subunit beta: CJO35_12840.
  (S)-3-Methyl-2-oxopentanoic acid <=> [Dihydrolipoyllysine-residue (2-methylpropanoyl)transferase] S-(2-methylbutanoyl)dihydrolipoyllysine. (S)-3-Methyl-2-oxopentanoic acid + Enzyme N6-(lipoyl)lysine <=> [Dihydrolipoyllysine-residue (2-methylpropanoyl)transferase] S-(2-methylbutanoyl)dihydrolipoyllysine + CO2 (R04225, EC 1.2.4.4). Catalysed by 2-oxoisovalerate dehydrogenase E1 component subunit beta: CJO35_12840.
  alpha-D-Glucose <=> D-Fructose (R00878, EC 5.3.1.5). Catalysed by xylose isomerase: xylA (CJO35_20120).
  D-Fructose 1-phosphate <=> Glycerone phosphate. D-Fructose 1-phosphate <=> Glycerone phosphate + D-Glyceraldehyde (R02568, EC 4.1.2.13). Catalysed by fructose-bisphosphate aldolase, class II: fba.
  D-Fructose 1-phosphate <=> D-Fructose 1,6-bisphosphate. ATP + D-Fructose 1-phosphate <=> ADP + D-Fructose 1,6-bisphosphate (R13203, EC 2.7.1.56). Catalysed by 1-phosphofructokinase: pfkB (CJO35_08155).
  D-Fructose <=> D-Fructose 1-phosphate. Protein N(pi)-phospho-L-histidine + D-Fructose <=> Protein histidine + D-Fructose 1-phosphate (R03232, EC 2.7.1.202). Catalysed by fructose PTS system EIIBC or EIIC component: CJO35_17630.
  CTP <=> CMP. CTP + H2O <=> CMP + Diphosphate (R00515, EC 3.6.1.-). Catalysed by nucleoside triphosphate pyrophosphatase: CJO35_14625.
  Cytidine <=> Uridine. Cytidine + H2O <=> Uridine + Ammonia (R01878, EC 3.5.4.5). Catalysed by cytidine deaminase: CJO35_13540.
  Cytidine <=> Cytosine. Cytidine + Orthophosphate <=> Cytosine + alpha-D-Ribose 1-phosphate (R02296, EC 2.4.2.2). Catalysed by pyrimidine-nucleoside phosphorylase: deoA.
  CDP <=> CMP. ATP + CMP <=> ADP + CDP (R00512, EC 2.7.4.25). Catalysed by CMP/dCMP kinase: CJO35_12110.
  dUTP <=> UTP. UTP + Formate <=> dUTP + CO2 + H2O (R11635, EC 1.1.98.6). Catalysed by ribonucleoside-triphosphate reductase (formate): nrdD.
  CTP <=> dCTP. CTP + Formate <=> dCTP + CO2 + H2O (R11636, EC 1.1.98.6). Catalysed by ribonucleoside-triphosphate reductase (formate): nrdD.
  L-Lysine <=> (3S)-3,6-Diaminohexanoate (R00461, EC 5.4.3.2). Catalysed by lysine 2,3-aminomutase: ablA (CJO35_11420).
  D-Lysine <=> 6-Amino-2-oxohexanoate. D-Lysine + 2-Oxo acid <=> 6-Amino-2-oxohexanoate + D-Amino acid (R02851, EC 2.6.1.21). Catalysed by D-alanine transaminase: dat.
  UMP <=> UTP. UTP + H2O <=> UMP + Diphosphate (R00662, EC 3.6.1.-). Catalysed by nucleoside triphosphate pyrophosphatase: CJO35_14625.
  Thiamin diphosphate <=> Thiamin monophosphate. Thiamin diphosphate + H2O <=> Thiamin monophosphate + Orthophosphate (R00615, EC 3.6.1.-). Catalysed by ribosome biogenesis GTPase / thiamine phosphate phosphatase: rsgA.
  2,4,6/3,5-Pentahydroxycyclohexanone <=> 3D-3,5/4-Trihydroxycyclohexane-1,2-dione. 2,4,6/3,5-Pentahydroxycyclohexanone <=> 3D-3,5/4-Trihydroxycyclohexane-1,2-dione + H2O (R02782, EC 4.2.1.44). Catalysed by inosose dehydratase: iolE (CJO35_21075).
  Links Menaquinol and Menaquinone. 2 Menaquinol + Oxygen + n H+ <=> 2 Menaquinone + 2 H2O + n H+ (R09492, EC 7.1.1.5). Catalysed by cytochrome aa3-600 menaquinol oxidase subunit III: qoxC (CJO35_20070); cytochrome aa3-600 menaquinol oxidase subunit IV: qoxD (CJO35_20065).
  4-Hydroxybenzoate <=> 3,4-Dihydroxybenzoate. 4-Hydroxybenzoate + Oxygen + NADPH + H+ <=> 3,4-Dihydroxybenzoate + NADP+ + H2O (R01298, EC 1.14.13.2). Catalysed by p-hydroxybenzoate 3-monooxygenase: pobA (CJO35_19820).
  L-Homocysteine <=> Hydrogen sulfide. L-Homocysteine + H2O <=> Hydrogen sulfide + Ammonia + 2-Oxobutanoate (R01283, EC 4.4.1.2). Catalysed by cystathionine gamma-lyase / homocysteine desulfhydrase: CJO35_14220.
  UDP-N-acetylmuramoyl-L-alanyl-gamma-D-glutamyl-meso-2,6-diaminopimelate <=> UDP-N-acetylmuramoyl-L-alanyl-D-glutamyl-6-carboxy-L-lysyl-D-alanyl-D-alanine. ATP + UDP-N-acetylmuramoyl-L-alanyl-gamma-D-glutamyl-meso-2,6-diaminopimelate + D-Alanyl-D-alanine <=> ADP + Orthophosphate + UDP-N-acetylmuramoyl-L-alanyl-D-glutamyl-6-carboxy-L-lysyl-D-alanyl-D-alanine (R04617, EC 6.3.2.10). Catalysed by UDP-N-acetylmuramoyl-tripeptide--D-alanyl-D-alanine ligase: CJO35_02775.
  Undecaprenyl-diphospho-N-acetylmuramoyl-L-alanyl-D-glutamyl-meso-2,6-diaminopimeloyl-D-alanyl-D-alanine <=> Undecaprenyl-diphospho-N-acetylmuramoyl-(N-acetylglucosamine)-L-alanyl-D-glutamyl-meso-2,6-diaminopimeloyl-D-alanyl-D-alanine. Undecaprenyl-diphospho-N-acetylmuramoyl-L-alanyl-D-glutamyl-meso-2,6-diaminopimeloyl-D-alanyl-D-alanine + UDP-N-acetyl-alpha-D-glucosamine <=> Undecaprenyl-diphospho-N-acetylmuramoyl-(N-acetylglucosamine)-L-alanyl-D-glutamyl-meso-2,6-diaminopimeloyl-D-alanyl-D-alanine + UDP (R05032, EC 2.4.1.227). Catalysed by UDP-N-acetylglucosamine--N-acetylmuramyl-(pentapeptide) pyrophosphoryl-undecaprenol N-acetylglucosamine transferase: murG (CJO35_08575).
  Cellulose <=> Cellodextrin. Cellulose + H2O <=> Cellulose + Cellodextrin (R11307, EC 3.2.1.4). Catalysed by endoglucanase: CJO35_09285, CJO35_10335.
  Cellodextrin <=> Cellobiose (R11308, EC 3.2.1.4). Catalysed by endoglucanase: CJO35_09285, CJO35_10335.
  5-Dehydro-4-deoxy-D-glucarate <=> 2,5-Dioxopentanoate. 5-Dehydro-4-deoxy-D-glucarate <=> 2,5-Dioxopentanoate + H2O + CO2 (R02279, EC 4.2.1.41). Catalysed by 5-dehydro-4-deoxyglucarate dehydratase: kdgD (CJO35_01495).
  L-Xylulose <=> L-Xylulose 1-phosphate. ATP + L-Xylulose <=> ADP + L-Xylulose 1-phosphate (R01902, EC 2.7.1.5). Catalysed by rhamnulokinase: CJO35_17670.
  O-Succinyl-L-homoserine <=> 2-Oxobutanoate. O-Succinyl-L-homoserine + H2O <=> 2-Oxobutanoate + Succinate + Ammonia (R00999, EC 2.5.1.48). Catalysed by cystathionine gamma-synthase: CJO35_06600.
  O-Succinyl-L-homoserine <=> L-Homocysteine. O-Succinyl-L-homoserine + Hydrogen sulfide <=> L-Homocysteine + Succinate (R01288, EC 2.5.1.48). Catalysed by cystathionine gamma-synthase: CJO35_06600.
  Nicotinate D-ribonucleoside <=> Nicotinate. Nicotinate D-ribonucleoside + Orthophosphate <=> Nicotinate + alpha-D-Ribose 1-phosphate + H+ (R02295, EC 2.4.2.1). Catalysed by purine-nucleoside phosphorylase: deoD.
  dGDP <=> dGTP. dGTP + Pyruvate <=> dGDP + Phosphoenolpyruvate (R01858, EC 2.7.1.40). Catalysed by pyruvate kinase: pyk.
  dCDP <=> dCMP. ATP + dCMP <=> ADP + dCDP (R01665, EC 2.7.4.25). Catalysed by CMP/dCMP kinase: CJO35_12110.
  Links Enzyme N6-(lipoyl)lysine + 4-Methyl-2-oxopentanoate and [Dihydrolipoyllysine-residue (2-methylpropanoyl)transferase] S-(3-methylbutanoyl)dihydrolipoyllysine. 4-Methyl-2-oxopentanoate + Enzyme N6-(lipoyl)lysine <=> [Dihydrolipoyllysine-residue (2-methylpropanoyl)transferase] S-(3-methylbutanoyl)dihydrolipoyllysine + CO2 (R01702, EC 1.2.4.4). Catalysed by 2-oxoisovalerate dehydrogenase E1 component subunit beta: CJO35_12840.
  L-Alanine <=> Pyruvate. L-Alanine + NAD+ + H2O <=> Pyruvate + Ammonia + NADH + H+ (R00396, EC 1.4.1.1). Catalysed by alanine dehydrogenase: ald (CJO35_16810), ald (CJO35_21220).
  L-Alanine <=> D-Alanine (R00401, EC 5.1.1.1). Catalysed by alanine racemase: alr (CJO35_02810), alr (CJO35_16305).
  Formate <=> CO2. Formate + NAD+ <=> H+ + CO2 + NADH (R00519, EC 1.17.1.9). Catalysed by formate dehydrogenase major subunit: CJO35_13765.
  Formate <=> Oxalate. Oxalate <=> Formate + CO2 (R00522, EC 4.1.1.2). Catalysed by oxalate decarboxylase: CJO35_16310.
  L-Citrulline <=> L-Arginine. L-Arginine + H2O <=> L-Citrulline + Ammonia (R00552, EC 3.5.3.6). Catalysed by arginine deiminase: arcA (CJO35_20690).
  D-Arginine <=> 5-Guanidino-2-oxopentanoate. D-Arginine + 2-Oxo acid <=> 5-Guanidino-2-oxopentanoate + D-Amino acid (R02924, EC 2.6.1.21). Catalysed by D-alanine transaminase: dat.
  Indole <=> L-Tryptophan. L-Serine + Indole <=> L-Tryptophan + H2O (R00674, EC 4.2.1.20). Catalysed by tryptophan synthase alpha chain: CJO35_11965.
  Pyridoxamine phosphate <=> Pyridoxamine. ATP + Pyridoxamine <=> ADP + Pyridoxamine phosphate (R02493, EC 2.7.1.35). Catalysed by pyridoxine kinase: thiD.
  D-Gluconic acid <=> 6-Phospho-D-gluconate. ATP + D-Gluconic acid <=> ADP + 6-Phospho-D-gluconate (R01737, EC 2.7.1.12). Catalysed by gluconokinase: gntK (CJO35_21280).
  O-Phospho-L-serine <=> L-Cysteine. O-Phospho-L-serine + Hydrogen sulfide <=> L-Cysteine + Orthophosphate (R07274, EC 2.5.1.47). Catalysed by cysteine synthase: cysK.
  Thymine <=> Thymidine. Thymidine + Orthophosphate <=> Thymine + 2-Deoxy-D-ribose 1-phosphate (R01570, EC 2.4.2.2). Catalysed by pyrimidine-nucleoside phosphorylase: deoA.
  dTTP <=> dTMP. dTTP + H2O <=> dTMP + Diphosphate (R11323, EC 3.6.1.-). Catalysed by nucleoside triphosphate pyrophosphatase: CJO35_14625.
  Starch <=> Dextrin. Starch <=> Dextrin + Maltose (R02112, EC 3.2.1.1). Catalysed by alpha-amylase: CJO35_03350.
  Maltodextrin <=> Maltose. Maltodextrin + H2O <=> Maltose (R11262, EC 3.2.1.1). Catalysed by alpha-amylase: CJO35_03350.
  L-Ribulose 5-phosphate <=> L-Ribulose. ATP + L-Ribulose <=> ADP + L-Ribulose 5-phosphate (R02439, EC 2.7.1.16). Catalysed by L-ribulokinase: araB.
  D-Tagatose 6-phosphate <=> D-Tagatose 1,6-bisphosphate. D-Tagatose 6-phosphate + ATP <=> D-Tagatose 1,6-bisphosphate + ADP (R03236, EC 2.7.1.11). Catalysed by 6-phosphofructokinase 1: pfkA.
  D-Tagatose 6-phosphate <=> D-Tagatose 1,6-bisphosphate. CTP + D-Tagatose 6-phosphate <=> CDP + D-Tagatose 1,6-bisphosphate (R03237, EC 2.7.1.11). Catalysed by 6-phosphofructokinase 1: pfkA.
  D-Tagatose 6-phosphate <=> D-Tagatose 1,6-bisphosphate. UTP + D-Tagatose 6-phosphate <=> UDP + D-Tagatose 1,6-bisphosphate (R03238, EC 2.7.1.11). Catalysed by 6-phosphofructokinase 1: pfkA.
  D-Tagatose 6-phosphate <=> D-Tagatose 1,6-bisphosphate. ITP + D-Tagatose 6-phosphate <=> IDP + D-Tagatose 1,6-bisphosphate (R03239, EC 2.7.1.11). Catalysed by 6-phosphofructokinase 1: pfkA.
  N-Methylhydantoin <=> N-Carbamoylsarcosine. ATP + N-Methylhydantoin + 2 H2O <=> ADP + Orthophosphate + N-Carbamoylsarcosine (R03187, EC 3.5.2.14). Catalysed by N-methylhydantoinase A: CJO35_09810; N-methylhydantoinase B: CJO35_09820.
  sn-Glycerol 3-phosphate <=> Glycerol. ATP + Glycerol <=> ADP + sn-Glycerol 3-phosphate (R00847, EC 2.7.1.30). Catalysed by glycerol kinase: glpK (CJO35_05040).
  1,2-Diacyl-sn-glycerol <=> 3-D-Glucosyl-1,2-diacylglycerol. UDP-glucose + 1,2-Diacyl-sn-glycerol <=> UDP + 3-D-Glucosyl-1,2-diacylglycerol (R02689, EC 2.4.1.315). Catalysed by processive 1,2-diacylglycerol beta-glucosyltransferase: CJO35_11605.
  3-D-Glucosyl-1,2-diacylglycerol <=> Diglucosyldiacylglycerol. 3-D-Glucosyl-1,2-diacylglycerol + UDP-glucose <=> Diglucosyldiacylglycerol + UDP (R04377, EC 2.4.1.315). Catalysed by processive 1,2-diacylglycerol beta-glucosyltransferase: CJO35_11605.
  N-Acetyl-D-glucosamine 6-phosphate <=> D-Glucosamine 6-phosphate. N-Acetyl-D-glucosamine 6-phosphate + H2O <=> D-Glucosamine 6-phosphate + Acetate (R02059, EC 3.5.1.25). Catalysed by N-acetylglucosamine-6-phosphate deacetylase: nagA (CJO35_21490).
  N-Acetyl-D-glucosamine 6-phosphate <=> N-Acetylmuramic acid 6-phosphate. (R)-Lactate + N-Acetyl-D-glucosamine 6-phosphate <=> N-Acetylmuramic acid 6-phosphate + H2O (R08555, EC 4.2.1.126). Catalysed by N-acetylmuramic acid 6-phosphate etherase: murQ (CJO35_01035), murQ (CJO35_21505).
  CDP-diacylglycerol <=> Phosphatidylglycerophosphate. CDP-diacylglycerol + sn-Glycerol 3-phosphate <=> CMP + Phosphatidylglycerophosphate (R01801, EC 2.7.8.5). Catalysed by CDP-diacylglycerol---glycerol-3-phosphate 3-phosphatidyltransferase: pgsA (CJO35_09450).
  Cardiolipin <=> Phosphatidylglycerol. 2 Phosphatidylglycerol <=> Cardiolipin + Glycerol (R07390, EC 2.7.8.-). Catalysed by cardiolipin synthase A/B: cls (CJO35_19355), cls (CJO35_19725).
  D-Ornithine <=> 5-Amino-2-oxopentanoic acid. D-Ornithine + 2-Oxo acid <=> 5-Amino-2-oxopentanoic acid + D-Amino acid (R02459, EC 2.6.1.21). Catalysed by D-alanine transaminase: dat.
  Glutathione <=> Cys-Gly. Glutathione + H2O <=> Cys-Gly + L-Glutamate (R00494, EC 3.4.19.13). Catalysed by gamma-glutamyltranspeptidase / glutathione hydrolase: ggt (CJO35_06965), ggt (CJO35_19135).
  Glutathione <=> (5-L-Glutamyl)-L-amino acid. Glutathione + L-Amino acid <=> Cys-Gly + (5-L-Glutamyl)-L-amino acid (R01262, EC 2.3.2.2). Catalysed by gamma-glutamyltranspeptidase / glutathione hydrolase: ggt.
  R-S-Glutathione <=> R-S-Cysteinylglycine. R-S-Glutathione + H2O <=> R-S-Cysteinylglycine + L-Glutamate (R03916, EC 2.3.2.2). Catalysed by gamma-glutamyltranspeptidase / glutathione hydrolase: ggt.
  4-Hydroxy-2-oxoglutarate <=> Glyoxylate. 4-Hydroxy-2-oxoglutarate <=> Pyruvate + Glyoxylate (R00470, EC 4.1.3.42). Catalysed by 2-dehydro-3-deoxyphosphogluconate aldolase / (4S)-4-hydroxy-2-oxoglutarate aldolase: CJO35_20235.
  L-Asparagine <=> L-Aspartate. L-Asparagine + H2O <=> L-Aspartate + Ammonia (R00485, EC 3.5.1.1). Catalysed by L-asparaginase: CJO35_12135.
  L-Asparagine <=> L-Aspartate. ATP + L-Aspartate + L-Glutamine + H2O <=> AMP + Diphosphate + L-Asparagine + L-Glutamate (R00578, EC 6.3.5.4). Catalysed by asparagine synthase (glutamine-hydrolysing): asnB (CJO35_05980), asnB (CJO35_15910).
  D-Ribose <=> D-Ribose 5-phosphate. ATP + D-Ribose <=> ADP + D-Ribose 5-phosphate (R01051, EC 2.7.1.15). Catalysed by ribokinase: rbsK (CJO35_19090).
  D-Xylose <=> D-Xylulose (R01432, EC 5.3.1.5). Catalysed by xylose isomerase: xylA.
  O-Acetyl-L-homoserine <=> L-Homocysteine. O-Acetyl-L-homoserine + Thiosulfate + Thioredoxin + H+ <=> L-Homocysteine + Sulfite + Thioredoxin disulfide + Acetate (R02026). Catalysed by cystathionine gamma-synthase: CJO35_06600.
  Nicotinamide-beta-riboside <=> Nicotinamide. Nicotinamide-beta-riboside + Orthophosphate <=> Nicotinamide + alpha-D-Ribose 1-phosphate (R02294, EC 2.4.2.1). Catalysed by purine-nucleoside phosphorylase: deoD.
  L-Rhamnose <=> L-Rhamnulose (R02437, EC 5.3.1.14). Catalysed by L-rhamnose isomerase / sugar isomerase: rhaI (CJO35_17675).
  L-Rhamnulose <=> L-Rhamnulose 1-phosphate. ATP + L-Rhamnulose <=> ADP + L-Rhamnulose 1-phosphate (R03014, EC 2.7.1.5). Catalysed by rhamnulokinase: CJO35_17670.
  Deoxycytidine <=> Deoxyuridine. Deoxycytidine + H2O <=> Deoxyuridine + Ammonia (R02485, EC 3.5.4.5). Catalysed by cytidine deaminase: CJO35_13540.
  Deoxyuridine <=> Uracil. Deoxyuridine + Orthophosphate <=> Uracil + 2-Deoxy-D-ribose 1-phosphate (R02484, EC 2.4.2.2, 2.4.2.1). Catalysed by pyrimidine-nucleoside phosphorylase: deoA; purine-nucleoside phosphorylase: deoD.
  2-Deoxy-D-ribose 5-phosphate <=> D-Glyceraldehyde 3-phosphate. 2-Deoxy-D-ribose 5-phosphate <=> D-Glyceraldehyde 3-phosphate + Acetaldehyde (R01066, EC 4.1.2.4). Catalysed by deoxyribose-phosphate aldolase: deoC (CJO35_13605), deoC (CJO35_20985).
  2-Deoxy-D-ribose 5-phosphate <=> Deoxyribose. 2-Deoxy-D-ribose 5-phosphate + ADP <=> Deoxyribose + ATP (R02750, EC 2.7.1.15). Catalysed by ribokinase: rbsK.
  UDP-N-acetylmuramoyl-L-alanyl-gamma-D-glutamyl-L-lysine <=> UDPMurNAc(oyl-L-Ala-D-gamma-Glu-L-Lys-D-Ala-D-Ala). ATP + UDP-N-acetylmuramoyl-L-alanyl-gamma-D-glutamyl-L-lysine + D-Alanyl-D-alanine <=> ADP + Orthophosphate + UDPMurNAc(oyl-L-Ala-D-gamma-Glu-L-Lys-D-Ala-D-Ala) (R04573, EC 6.3.2.10). Catalysed by UDP-N-acetylmuramoyl-tripeptide--D-alanyl-D-alanine ligase: CJO35_02775.
  MurAc(oyl-L-Ala-D-gamma-Glu-L-Lys-D-Ala-D-Ala)-diphospho-undecaprenol <=> Undecaprenyl-diphospho-N-acetylmuramoyl-(N-acetylglucosamine)-L-alanyl-gamma-D-glutamyl-L-lysyl-D-alanyl-D-alanine. MurAc(oyl-L-Ala-D-gamma-Glu-L-Lys-D-Ala-D-Ala)-diphospho-undecaprenol + UDP-N-acetyl-alpha-D-glucosamine <=> Undecaprenyl-diphospho-N-acetylmuramoyl-(N-acetylglucosamine)-L-alanyl-gamma-D-glutamyl-L-lysyl-D-alanyl-D-alanine + UDP (R05662, EC 2.4.1.227). Catalysed by UDP-N-acetylglucosamine--N-acetylmuramyl-(pentapeptide) pyrophosphoryl-undecaprenol N-acetylglucosamine transferase: murG.
  Pantetheine <=> Pantetheine 4'-phosphate. ATP + Pantetheine <=> ADP + Pantetheine 4'-phosphate (R02971, EC 2.7.1.33). Catalysed by type I pantothenate kinase: coaA.
  O-Acetyl-L-homoserine <=> L-Cystathionine. O-Acetyl-L-homoserine + L-Cysteine <=> L-Cystathionine + Acetate (R03217, EC 2.5.1.48). Catalysed by cystathionine gamma-synthase: CJO35_06600.
  D-Allose 6-phosphate <=> D-Allulose 6-phosphate (R09030, EC 5.3.1.6). Catalysed by ribose 5-phosphate isomerase B: rpiB.
  L-Glutamyl-tRNA(Gln) <=> L-Glutamate. ATP + L-Glutamate + tRNA(Gln) <=> AMP + Diphosphate + L-Glutamyl-tRNA(Gln) (R03651, EC 6.1.1.24). Catalysed by nondiscriminating glutamyl-tRNA synthetase: CJO35_00630.
  L-Selenocysteine <=> L-Selenocystathionine. O-Phosphorylhomoserine + L-Selenocysteine <=> L-Selenocystathionine + Orthophosphate (R04944, EC 2.5.1.48). Catalysed by cystathionine gamma-synthase: CJO35_06600.
  Selenohomocysteine <=> L-Selenomethionine. Selenohomocysteine + 5-Methyltetrahydropteroyltri-L-glutamate <=> L-Selenomethionine + Tetrahydropteroyltri-L-glutamate (R09365, EC 2.1.1.13, 2.1.1.14). Catalysed by 5-methyltetrahydrofolate--homocysteine methyltransferase: metH; 5-methyltetrahydropteroyltriglutamate--homocysteine methyltransferase: metE.
  L-Selenocysteine <=> L-Selenocystathionine. O-Succinyl-L-homoserine + L-Selenocysteine <=> L-Selenocystathionine + Succinate (R04946, EC 2.5.1.48). Catalysed by cystathionine gamma-synthase: CJO35_06600.
  D-Galactarate <=> 5-Dehydro-4-deoxy-D-glucarate. D-Galactarate <=> 5-Dehydro-4-deoxy-D-glucarate + H2O (R05608, EC 4.2.1.42). Catalysed by galactarate dehydratase: garD (CJO35_01520).
  D-Sorbitol <=> Sorbitol 6-phosphate. Protein N(pi)-phospho-L-histidine + D-Sorbitol <=> Protein histidine + Sorbitol 6-phosphate (R05820, EC 2.7.1.198). Catalysed by glucitol/sorbitol PTS system EIIC component: srlA (CJO35_19210).
  Acyl-[acyl-carrier protein] + Malonyl-[acyl-carrier protein] <=> 3-Oxoacyl-[acyl-carrier protein] + CO2 + Acyl-carrier protein (R02768, EC 2.3.1.179). Catalysed by 3-oxoacyl-[acyl-carrier-protein] synthase II: fabF.

Other genes on the map
  atpF (CJO35_19520): F-type H+-transporting ATPase subunit b [K02109]
  CJO35_19525: ATP synthase subunit C [K02110]
  atpA (CJO35_19510): F-type H+/Na+-transporting ATPase subunit alpha [K02111; EC 7.1.2.2, 7.2.2.1]
  atpD (CJO35_19500): F-type H+/Na+-transporting ATPase subunit beta [K02112; EC 7.1.2.2, 7.2.2.1]
  CJO35_19505: ATP synthase subunit gamma [K02115]
  ctaD (CJO35_08420): cytochrome c oxidase subunit I [K02274; EC 7.1.1.9]
  coxB (CJO35_08415): cytochrome c oxidase subunit II [K02275; EC 7.1.1.9]
  ctaF (CJO35_08430): cytochrome c oxidase subunit IV [K02277; EC 7.1.1.9]
  CJO35_12435: D-alanyl-D-alanine carboxypeptidase [K07258; EC 3.4.16.4]
  CJO35_11360: peptidase M15 [K07260; EC 3.4.17.14]
  CJO35_07935: penicillin-binding protein 2 [K21466]

The pathway described above: Metabolic pathways - Bacillus sp. 1s-1
KEGG pathway bacj01100

Modules complete in this genome
  Valine/isoleucine biosynthesis, pyruvate => valine / 2-oxobutanoate => isoleucine (M00019)
  Cysteine biosynthesis, serine => cysteine (M00021)
  Shikimate pathway, phosphoenolpyruvate + erythrose-4P => chorismate (M00022)
  Histidine biosynthesis, PRPP => histidine (M00026)
  De novo purine biosynthesis, PRPP + glutamine => IMP (M00048)
  Formaldehyde assimilation, ribulose monophosphate pathway (M00345)
  Citrate cycle, first carbon oxidation, oxaloacetate => 2-oxoglutarate (M00010)
  Citrate cycle, second carbon oxidation, 2-oxoglutarate => oxaloacetate (M00011)
  Glyoxylate cycle (M00012)
  Glycolysis, core module involving three-carbon compounds (M00002)
  Gluconeogenesis, oxaloacetate => fructose-6P (M00003)
  Glycolysis (Embden-Meyerhof pathway), glucose => pyruvate (M00001)
  Menaquinone biosynthesis, chorismate (+ polyprenyl-PP) => menaquinol (M00116)
  Lysine biosynthesis, acetyl-DAP pathway, aspartate => lysine (M00525)
  Pentose phosphate pathway, non-oxidative phase, fructose-6P => ribose-5P (M00007)
  Coenzyme A biosynthesis, pantothenate => CoA (M00120)
  Biotin biosynthesis, pimeloyl-ACP/CoA => biotin (M00123)
  Assimilatory sulfate reduction, sulfate => H2S (M00176)
  Cytochrome c oxidase, prokaryotes (M00155)
  UDP-Glc biosynthesis, Glc => UDP-Glc (M00549)
  Galactose degradation, Leloir pathway, galactose => alpha-D-glucose-1P (M00632)
  Cytochrome aa3-600 menaquinol oxidase (M00416)
  Assimilatory nitrate reduction, nitrate => ammonia (M00531)
  Isoleucine biosynthesis, threonine => 2-oxobutanoate => isoleucine (M00570)
  F-type ATPase, prokaryotes and chloroplasts (M00157)
  Biotin biosynthesis, BioW pathway, pimelate => pimeloyl-CoA => biotin (M00577)
  Phosphate acetyltransferase-acetate kinase pathway, acetyl-CoA => acetate (M00579)
  Leucine biosynthesis, 2-oxoisovalerate => 2-oxoisocaproate (M00432)
  Fatty acid biosynthesis, elongation (M00083)
  Kanosamine biosynthesis, glucose-6P => kanosamine (M00877)
  Glycogen biosynthesis, glucose-1P => glycogen/starch (M00854)
  Lipoic acid biosynthesis, animals and bacteria, octanoyl-ACP => dihydrolipoyl-H => dihydrolipoyl-E2 (M00883)
  UDP-GlcNAc biosynthesis, prokaryotes, Fru-6P => UDP-GlcNAc (M00909)
  UDP-MurNAc biosynthesis, Fru-6P => UDP-MurNAc (M00995)
  PreQ1 biosynthesis, GTP => 7-Aminomethyl-7-deazaguanine (M00988)
  Methylcitrate cycle (M00982)
